One subsystem of Path2Models BMID000000141259, a genome-scale metabolic model of Alicycliphilus denitrificans (strain DSM 14773 / CIP 107495 / K601): 13 reactions and 20 genes.
The model assigns no subsystems; reactions are grouped by the KEGG pathway of their KEGG reaction, so a group may be only a fragment of its pathway. Arrows are two-way because the pipeline did not curate directions.

reaction | equation | compartment | EC | gene rule | PMID
R07765 | H(+) + NADH(2-) + (2E)-Octadecenoyl-[acp] ⇌ Octadecanoyl-[acyl-carrier protein] + NAD(+) | intracellular | 1.3.1.93 | Alide2_3038 or Alide2_4415 | -
R07764 | H2O + (2E)-Octadecenoyl-[acp] ⇌ 3-Hydroxyoctadecanoyl-[acp] | intracellular | 4.2.1.134 | Alide2_3459 | -
R07763 | H(+) + 3-Oxostearoyl-[acp] + NADPH ⇌ 3-Hydroxyoctadecanoyl-[acp] + NADP(+) | intracellular | 1.1.1.100 | Alide2_1145 or Alide2_1263 or Alide2_1495 or Alide2_1510 or Alide2_1840 or Alide2_3079 or Alide2_3737 or Alide2_4537 | -
R07759 | H(+) + 3-oxooctadecanoyl-CoA(4-) + NADPH ⇌ 3-hydroxyoctadecanoyl-CoA(4-) + NADP(+) | intracellular | 1.1.1.-, 1.1.1.211, 1.1.1.330 | Alide2_1145 or Alide2_1263 or Alide2_1495 or Alide2_1510 or Alide2_1840 or Alide2_3079 or Alide2_3737 or Alide2_4537 | -
R07760 | H2O + trans-2-octadecenoyl-CoA(4-) ⇌ 3-hydroxyoctadecanoyl-CoA(4-) | intracellular | 4.2.1.-, 4.2.1.134, 4.2.1.17, 4.2.1.74 | - | -
R07761 | H(+) + NADPH + trans-2-octadecenoyl-CoA(4-) ⇌ stearoyl-CoA(4-) + NADP(+) | intracellular | 1.3.1.-, 1.3.1.38 | - | -
Stearoyl-CoA hydrolase | H2O + stearoyl-CoA(4-) ⇌ H(+) + CoA + stearate | intracellular | 3.1.2.2, 3.1.2.20 | Alide2_2860 | -
R07762 | CO(2) + 3-Oxostearoyl-[acp] + holo-[acyl-carrier protein] ⇌ carboxyacetyl-[acyl-carrier protein] + palmitoyl-[acyl-carrier protein] | intracellular | 2.3.1.179, 2.3.1.199, 2.3.1.41 | Alide2_1265 or Alide2_0585 | -
Palmitoyl-CoA hydrolase | H2O + palmitoyl-CoA ⇌ H(+) + palmitate + CoA | intracellular | 3.1.2.2, 3.1.2.22 | Alide2_0642 or Alide2_2860 or Alide2_0503 or Alide2_2475 or Alide2_4261 or Alide2_4495 or MetaCyc_GHU6_3601_MONOMER | -
Oleoyl-CoA hydrolase | H2O + oleoyl-CoA(4-) ⇌ H(+) + CoA + oleate | intracellular | 3.1.2.-, 3.1.2.2, 3.1.2.20 | Alide2_2860 | -
R08179 | H(+) + CoA + all-cis-5,8,11,14,17-icosapentaenoate ⇌ eicosapentaenoyl-CoA + H2O | intracellular | 3.1.2.2 | MetaCyc_GHU6_3601_MONOMER | -
R08182 | H(+) + CoA + all-cis-icosa-8,11,14-trienoate ⇌ dihomo γ-linolenoyl-CoA + H2O | intracellular | 3.1.2.2 | MetaCyc_GHU6_3601_MONOMER | -
Icosanoyl-CoA hydrolase | H(+) + CoA + arachidate ⇌ icosanoyl-CoA(4-) + H2O | intracellular | 3.1.2.2 | MetaCyc_GHU6_3601_MONOMER | -

Subsystem: Biosynthesis of unsaturated fatty acids